# Cardiolipin Biosynthesis CL(18:4(6Z,9Z,12Z,15Z)/14:0/18:0/22:6(4Z,7Z,10Z,13Z,16Z,19Z)) (SMP0659439)

Organism: Rattus norvegicus
Category: Metabolite Pathway / Metabolic
Propagated by homology from S

## Summary
Cardiolipin (CL) is an important component of the inner mitochondrial membrane where it constitutes about 20% of the total lipid composition. It is essential for the optimal function of numerous enzymes that are involved in mitochondrial energy metabolism (Wikipedia). Cardiolipin biosynthesis occurs mainly in the mitochondria, but there also exists an alternative synthesis route for CDP-diacylglycerol that takes place in the endoplasmic reticulum. This second route may supplement this pathway. All membrane-localized enzymes are coloured dark green in the image. First, dihydroxyacetone phosphate (or glycerone phosphate) from glycolysis is used by the cytosolic enzyme glycerol-3-phosphate dehydrogenase [NAD(+)] to synthesize sn-glycerol 3-phosphate. Second, the mitochondrial outer membrane enzyme glycerol-3-phosphate acyltransferase esterifies an acyl-group to the sn-1 position of sn-glycerol 3-phosphate to form 1-acyl-sn-glycerol 3-phosphate (lysophosphatidic acid or LPA). Third, the enzyme 1-acyl-sn-glycerol-3-phosphate acyltransferase converts LPA into phosphatidic acid (PA or 1,2-diacyl-sn-glycerol 3-phosphate) by esterifying an acyl-group to the sn-2 position of the glycerol backbone. PA is then transferred to the inner mitochondrial membrane to continue cardiolipin synthesis. Fourth, magnesium-dependent phosphatidate cytidylyltransferase catalyzes the conversion of PA into CDP-diacylglycerol. Fifth, CDP-diacylglycerol--glycerol-3-phosphate 3-phosphatidyltransferase synthesizes phosphatidylglycerophosphate (PGP). Sixth, phosphatidylglycerophosphatase and protein-tyrosine phosphatase dephosphorylates PGP to form phosphatidylglycerol (PG). Last, cardiolipin synthase catalyzes the synthesis of cardiolipin by transferring a phosphatidyl group from a second CDP-diacylglycerol to PG. It requires a divalent metal cation cofactor.

## References
PMID 15057822, PMID 22673903, PMID 15489334, PMID 15632090